One subsystem of 161.90 (emmamglass/PATHGENN), a genome-scale metabolic model of Treponema pallidum subsp. pallidum: 9 reactions and 5 genes.
The model file names no subsystems; reactions are grouped by the subsystem or pathway that their identifiers have in BiGG, VMH, KEGG or MetaCyc, so a group may be only a fragment of its pathway.
The model names genes by KEGG entries, such as tpa:TP_0794. These are probably homologs, not this organism's own genes.

1. Methionine Adenosyltransferase, EC 2.5.1.6
   L-Methionine + H2O + ATP -> S-Adenosyl-L-methionine + Phosphate + PPi + H+  (cytosol)
   Genes: tpa:TP_0794

2. DNA (cytosine-5-)-methyltransferase, EC 2.1.1.37
   DNA cytosine + S-Adenosyl-L-methionine <-> DNA 5-methylcytosine + S-Adenosyl-homocysteine + H+  (cytosol)
   Genes: echg:FY206_05140

3. S-Adenosyl-L-homocysteine homocysteinylribohydrolase, EC 3.2.2.9
   H2O + S-Adenosyl-homocysteine <-> S-Ribosylhomocysteine + Adenine  (cytosol)
   Genes: tpa:TP_0170

4. 5'-methylthioadenosine nucleosidase, EC 3.2.2.16, 3.2.2.9
   5-Methylthioadenosine + H2O <-> 5-Methylthio-D-ribose + Adenine  (cytosol)
   Genes: tpa:TP_0170

5. L-Methionine methanethiol-lyase (deaminating), EC 4.4.1.11
   H2O + L-Methionine -> 2-Oxobutyrate + MTTL + NH3  (cytosol)
   Genes: cbi:CLJ_B0032

6. 3-Mercaptopyruvate:cyanide sulfurtransferase, EC 2.8.1.2
   Sulfite + Mercaptopyruvate <-> Pyruvate + H2S2O3  (cytosol)

7. L-Cysteate:2-oxoglutarate aminotransferase, EC 2.6.1.1
   L-Cysteate + 2-Oxoglutarate <-> 3-Sulfopyruvate + L-Glutamate  (cytosol)
   Genes: tpu:TPADAL_0223

8. 3-Sulfino-L-Alanine:2-Oxoglutarate Aminotransferase, EC 2.6.1.1
   3-Sulfinoalanine + 2-Oxoglutarate <-> 3-Sulfinopyruvate + L-Glutamate  (cytosol)
   Genes: tpu:TPADAL_0223

9. CGT, EC 2.6.1.1, 2.6.1.3
   Mercaptopyruvate + L-Glutamate <-> L-Cysteine + 2-Oxoglutarate  (cytosol)
   Genes: tpu:TPADAL_0223

Subsystem: Cysteine and methionine metabolism